# Biosynthesis of secondary metabolites - Streptomyces phaeoluteigriseus (part 2 of 4)
KEGG pathway sphw01110
Organism: Streptomyces phaeoluteigriseus (Prokaryotes > Bacteria > Actinomycetota > Streptomyces)
The steps and any description are KEGG's general ones. This genome's genes are matched to them by orthology.

Riboflavin biosynthesis, plants and bacteria, GTP => riboflavin/FMN/FAD (module M00125, partly present):
(2) 2,5-Diamino-6-(5-phospho-D-ribosylamino)pyrimidin-4(3H)-one <=> 5-Amino-6-(5'-phosphoribosylamino)uracil. Reaction R03459. No gene is listed for this step.
(3) 5-Amino-6-(5'-phosphoribosylamino)uracil <=> 5-Amino-6-(5'-phospho-D-ribitylamino)uracil. Reaction R03458. No gene is listed for this step.
(4) 5-Amino-6-(5'-phospho-D-ribitylamino)uracil <=> 5-Amino-6-(1-D-ribitylamino)uracil. Reaction R07280. No gene is listed for this step.
(5) New starting compound: D-Ribulose 5-phosphate <=> L-3,4-Dihydroxybutan-2-one 4-phosphate. D-Ribulose 5-phosphate <=> L-3,4-Dihydroxybutan-2-one 4-phosphate + Formate (R07281, EC 4.1.99.12). Catalysed by 3,4-dihydroxy 2-butanone 4-phosphate synthase / GTP cyclohydrolase II: ribA, NFX46_27720.
(6) 5-Amino-6-(1-D-ribitylamino)uracil + L-3,4-Dihydroxybutan-2-one 4-phosphate <=> 6,7-Dimethyl-8-(D-ribityl)lumazine. 5-Amino-6-(1-D-ribitylamino)uracil + L-3,4-Dihydroxybutan-2-one 4-phosphate <=> 6,7-Dimethyl-8-(D-ribityl)lumazine + 2 H2O + Orthophosphate (R04457, EC 2.5.1.78). Catalysed by 6,7-dimethyl-8-ribityllumazine synthase: ribH (NFX46_27715).
(7) 6,7-Dimethyl-8-(D-ribityl)lumazine <=> Riboflavin. 2 6,7-Dimethyl-8-(D-ribityl)lumazine <=> Riboflavin + 5-Amino-6-(1-D-ribitylamino)uracil (R00066, EC 2.5.1.9). Catalysed by riboflavin synthase: NFX46_27730.
(8) Riboflavin <=> FMN. ATP + Riboflavin <=> ADP + FMN (R00549, EC 2.7.1.26). Catalysed by riboflavin kinase / FMN adenylyltransferase: NFX46_08420.
(9) FMN <=> FAD. ATP + FMN <=> Diphosphate + FAD (R00161, EC 2.7.7.2). Catalysed by riboflavin kinase / FMN adenylyltransferase: NFX46_08420.

Shikimate pathway, phosphoenolpyruvate + erythrose-4P => chorismate (module M00022, partly present):
(1) Phosphoenolpyruvate + D-Erythrose 4-phosphate <=> 2-Dehydro-3-deoxy-D-arabino-heptonate 7-phosphate. Phosphoenolpyruvate + D-Erythrose 4-phosphate + H2O <=> 2-Dehydro-3-deoxy-D-arabino-heptonate 7-phosphate + Orthophosphate (R01826, EC 2.5.1.54). Catalysed by 3-deoxy-7-phosphoheptulonate synthase: NFX46_21445, NFX46_31375.
(2) 2-Dehydro-3-deoxy-D-arabino-heptonate 7-phosphate <=> 3-Dehydroquinate. 2-Dehydro-3-deoxy-D-arabino-heptonate 7-phosphate <=> 3-Dehydroquinate + Orthophosphate (R03083, EC 4.2.3.4). Catalysed by 3-dehydroquinate synthase: aroB (NFX46_27920).
(3) 3-Dehydroquinate <=> 3-Dehydroshikimate. 3-Dehydroquinate <=> 3-Dehydroshikimate + H2O (R03084, EC 4.2.1.10). Catalysed by 3-dehydroquinate dehydratase II: aroQ (NFX46_30475).
(4) 3-Dehydroshikimate <=> Shikimate. Reaction R02413. No gene is listed for this step.
(5) Shikimate <=> Shikimate 3-phosphate. Reaction R02412. No gene is listed for this step.
(6) Shikimate 3-phosphate <=> 5-O-(1-Carboxyvinyl)-3-phosphoshikimate. Phosphoenolpyruvate + Shikimate 3-phosphate <=> Orthophosphate + 5-O-(1-Carboxyvinyl)-3-phosphoshikimate (R03460, EC 2.5.1.19). Catalysed by 3-phosphoshikimate 1-carboxyvinyltransferase: aroA (NFX46_06065), aroA (NFX46_34720).
(7) 5-O-(1-Carboxyvinyl)-3-phosphoshikimate <=> Chorismate. 5-O-(1-Carboxyvinyl)-3-phosphoshikimate <=> Chorismate + Orthophosphate (R01714, EC 4.2.3.5). Catalysed by chorismate synthase: aroC (NFX46_27930).

Glyoxylate cycle (module M00012, partly present):
(1) Acetyl-CoA + Oxaloacetate <=> Citrate. Citrate + CoA <=> Acetyl-CoA + H2O + Oxaloacetate (R00351, EC 2.3.3.1). Catalysed by citrate synthase: NFX46_09010, NFX46_09015, NFX46_34615, NFX46_37545.
(2) Citrate <=> cis-Aconitate. Citrate <=> cis-Aconitate + H2O (R01325, EC 4.2.1.3). Catalysed by aconitate hydratase: NFX46_09505.
(3) cis-Aconitate <=> Isocitrate. Isocitrate <=> cis-Aconitate + H2O (R01900, EC 4.2.1.3). Catalysed by aconitate hydratase: NFX46_09505.
(4) Isocitrate <=> Glyoxylate. Reaction R00479. No gene is listed for this step.
(5) Acetyl-CoA + Glyoxylate <=> (S)-Malate. (S)-Malate + CoA <=> Acetyl-CoA + H2O + Glyoxylate (R00472, EC 2.3.3.9). Catalysed by malate synthase: aceB (NFX46_10640).
(6) (S)-Malate <=> Oxaloacetate. (S)-Malate + NAD+ <=> Oxaloacetate + NADH + H+ (R00342, EC 1.1.1.37). Catalysed by malate dehydrogenase: NFX46_04400.

Trehalose biosynthesis, D-glucose-1P => trehalose (module M00565, partly present):
(1) D-Glucose 1-phosphate <=> ADP-glucose. ATP + D-Glucose 1-phosphate <=> Diphosphate + ADP-glucose (R00948, EC 2.7.7.27). Catalysed by glucose-1-phosphate adenylyltransferase: glgC (NFX46_13565).
(2) ADP-glucose <=> Amylose. Reaction R02421. No gene is listed for this step.
(3) Amylose <=> Starch (R02110, EC 2.4.1.18). Catalysed by 1,4-alpha-glucan branching enzyme: glgB (NFX46_07035), glgB (NFX46_15380).
(4) Starch <=> Maltodextrin. Starch + n H2O <=> (n+1) Maltodextrin (R11261, EC 3.2.1.68). Catalysed by isoamylase: glgX (NFX46_07195), glgX (NFX46_09985), glgX (NFX46_15410).
(5) Maltodextrin <=> 1-alpha-D-[(1->4)-alpha-D-Glucosyl](n-1)-alpha-D-glucopyranoside (R01824, EC 5.4.99.15). Catalysed by (1->4)-alpha-D-glucan 1-alpha-D-glucosylmutase: treY (NFX46_09980).
(6) 1-alpha-D-[(1->4)-alpha-D-Glucosyl](n-1)-alpha-D-glucopyranoside <=> alpha,alpha-Trehalose. 1-alpha-D-[(1->4)-alpha-D-Glucosyl](n-1)-alpha-D-glucopyranoside + H2O <=> alpha,alpha-Trehalose + Maltodextrin (R11256, EC 3.2.1.141). Catalysed by maltooligosyltrehalose trehalohydrolase: treZ (NFX46_09950).

Chlortetracycline biosynthesis, pretetramide => chlortetracycline (module M00823, partly present):
(1) Pretetramid <=> 6-Methylpretetramide. S-Adenosyl-L-methionine + Pretetramid <=> S-Adenosyl-L-homocysteine + 6-Methylpretetramide (R09189, EC 2.1.1.-). Catalysed by C-methyltransferase: NFX46_26155.
(2) 6-Methylpretetramide <=> 4-Hydroxy-6-methylpretetramide. 6-Methylpretetramide + NADPH + Oxygen + H+ <=> 4-Hydroxy-6-methylpretetramide + NADP+ + H2O (R05463, EC 1.14.13.232). Catalysed by 6-methylpretetramide 4-monooxygenase: NFX46_24965.
(3) 4-Hydroxy-6-methylpretetramide <=> 4-Keto-anhydrotetracycline. 4-Hydroxy-6-methylpretetramide + NADPH + Oxygen + H+ <=> 4-Keto-anhydrotetracycline + NADP+ + H2O (R05462, EC 1.14.13.233). Catalysed by 6-methylpretetramide 4-monooxygenase / 4-hydroxy-6-methylpretetramide 12a-monooxygenase: NFX46_25010.
- Alternative to steps 2-3: 6-Methylpretetramide => 4-Keto-anhydrotetracycline. 6-Methylpretetramide + 2 NADPH + 2 H+ + 2 Oxygen <=> 4-Keto-anhydrotetracycline + 2 NADP+ + 2 H2O (R09190, EC 1.14.13.232, 1.14.13.233). Catalysed by 6-methylpretetramide 4-monooxygenase / 4-hydroxy-6-methylpretetramide 12a-monooxygenase: NFX46_25010.
(4) 4-Keto-anhydrotetracycline <=> 4-Amino-anhydrotetracycline. Reaction R09197. No gene is listed for this step.
(5) 4-Amino-anhydrotetracycline <=> Anhydrotetracycline. 4-Amino-anhydrotetracycline + 2 S-Adenosyl-L-methionine <=> Anhydrotetracycline + 2 S-Adenosyl-L-homocysteine (R09191, EC 2.1.1.335). Catalysed by 4-amino-anhydrotetracycline N4-methyltransferase: mtmMI (NFX46_24915).
(6) Anhydrotetracycline <=> 5a,11a-Dehydrotetracycline. Reaction R04060. No gene is listed for this step.
(7) 5a,11a-Dehydrotetracycline <=> Tetracycline. Reaction R05459. No gene is listed for this step.
(8) Tetracycline <=> Chlortetracycline. Tetracycline + FADH2 + Cl- + Oxygen + H+ <=> Chlortetracycline + FAD + 2 H2O (R11478, EC 1.14.19.49). Catalysed by tetracycline 7-halogenase / FADH2 O2-dependent halogenase: NFX46_19280.

Phenylalanine biosynthesis, chorismate => phenylpyruvate => phenylalanine (module M00024, partly present):
(1) Chorismate <=> Prephenate (R01715, EC 5.4.99.5). Catalysed by chorismate mutase: NFX46_30835; chorismate mutase: NFX46_04210; chorismate mutase: aroH (NFX46_29410).
(2) Prephenate <=> Phenylpyruvate. Prephenate <=> Phenylpyruvate + H2O + CO2 (R01373, EC 4.2.1.51). Catalysed by prephenate dehydratase: pheA (NFX46_39550).
(3) Phenylpyruvate <=> L-Phenylalanine. L-Phenylalanine + 2-Oxoglutarate <=> Phenylpyruvate + L-Glutamate (R00694, EC 2.6.1.1, 2.6.1.9). Catalysed by aspartate aminotransferase: NFX46_03635; histidinol-phosphate aminotransferase: cobC, NFX46_31050, NFX46_33075, hisC.

Ergothioneine biosynthesis, bacteria, histidine => ergothioneine (module M01062, partly present):
(1) L-Glutamate + L-Cysteine => gamma-L-Glutamyl-L-cysteine. ATP + L-Glutamate + L-Cysteine <=> ADP + Orthophosphate + gamma-L-Glutamyl-L-cysteine (R00894, EC 6.3.2.2). Catalysed by glutamate---cysteine ligase: egtA (NFX46_13785).
(2) New starting compound: L-Histidine => Hercynine. L-Histidine + 3 S-Adenosyl-L-methionine + H+ <=> Hercynine + 3 S-Adenosyl-L-homocysteine (R01169, EC 2.1.1.44). Catalysed by L-histidine Nalpha-methyltransferase: egtD (NFX46_13770).
(3) gamma-L-Glutamyl-L-cysteine + Hercynine => gamma-L-Glutamyl-S-(hercyn-2-yl)-L-cysteine S-oxide. Hercynine + gamma-L-Glutamyl-L-cysteine + Oxygen <=> gamma-L-Glutamyl-S-(hercyn-2-yl)-L-cysteine S-oxide + H2O (R11013, EC 1.14.99.50). Catalysed by gamma-glutamyl hercynylcysteine S-oxide synthase: egtB (NFX46_13780).
(4) gamma-L-Glutamyl-S-(hercyn-2-yl)-L-cysteine S-oxide => S-(Hercyn-2-yl)-L-cysteine S-oxide. gamma-L-Glutamyl-S-(hercyn-2-yl)-L-cysteine S-oxide + H2O <=> S-(Hercyn-2-yl)-L-cysteine S-oxide + L-Glutamate (R11021, EC 3.5.1.118). Catalysed by gamma-glutamyl hercynylcysteine S-oxide hydrolase: egtC (NFX46_13775).
(5) S-(Hercyn-2-yl)-L-cysteine S-oxide => Ergothioneine. Reaction R11023. No gene is listed for this step.

Neocarzinostatin naphthoate moiety biosynthesis, malonyl-CoA => 2-hydroxy-5-methyl-1-naphthoate => 2-hydroxy-7-methoxy-5-methyl-1-naphthoyl-CoA (module M00830, partly present):
(1) Malonyl-CoA <=> 2-Hydroxy-5-methyl-1-naphthoate. Reaction R11125. No gene is listed for this step.
(2) 2-Hydroxy-5-methyl-1-naphthoate <=> 2,7-Dihydroxy-5-methyl-1-naphthoate. 2-Hydroxy-5-methyl-1-naphthoate + 2 Reduced ferredoxin + 2 H+ + Oxygen <=> 2,7-Dihydroxy-5-methyl-1-naphthoate + 2 Oxidized ferredoxin + H2O (R10796, EC 1.14.15.31). Catalysed by 2-hydroxy-5-methyl-1-naphthoate 7-hydroxylase: NFX46_12255, NFX46_15630.
(3) 2,7-Dihydroxy-5-methyl-1-naphthoate <=> 2-Hydroxy-7-methoxy-5-methyl-1-naphthoate. S-Adenosyl-L-methionine + 2,7-Dihydroxy-5-methyl-1-naphthoate <=> S-Adenosyl-L-homocysteine + 2-Hydroxy-7-methoxy-5-methyl-1-naphthoate (R10963, EC 2.1.1.303). Catalysed by 2,7-dihydroxy-5-methyl-1-naphthoate 7-O-methyltransferase: NFX46_33070.
(4) 2-Hydroxy-7-methoxy-5-methyl-1-naphthoate <=> 2-Hydroxy-7-methoxy-5-methyl-1-naphthoyl-CoA. Reaction R10771. No gene is listed for this step.

dTDP-L-olivose biosynthesis (module M00801, partly present):
(1) dTDP-4-oxo-6-deoxy-D-glucose <=> dTDP-3,4-dioxo-2,6-dideoxy-D-glucose. dTDP-4-oxo-6-deoxy-D-glucose <=> dTDP-3,4-dioxo-2,6-dideoxy-D-glucose + H2O (R05518, EC 4.2.1.159). Catalysed by dTDP-4-dehydro-6-deoxy-alpha-D-glucopyranose 2,3-dehydratase: NFX46_24940.
(2) dTDP-3,4-dioxo-2,6-dideoxy-D-glucose <=> dTDP-4-oxo-2,6-dideoxy-D-glucose. dTDP-3,4-dioxo-2,6-dideoxy-D-glucose + NADPH + H+ <=> dTDP-4-oxo-2,6-dideoxy-D-glucose + NADP+ (R05526, EC 1.1.1.384). Catalysed by dTDP-3,4-didehydro-2,6-dideoxy-alpha-D-glucose 3-reductase: NFX46_24945.
(3) dTDP-4-oxo-2,6-dideoxy-D-glucose <=> dTDP-4-oxo-2,6-dideoxy-L-mannose. Reaction R08597. No gene is listed for this step.
(4) dTDP-4-oxo-2,6-dideoxy-L-mannose <=> dTDP-L-olivose. Reaction R06434. No gene is listed for this step.

dTDP-L-Rha biosynthesis, Glc-1P => dTDP-L-Rha (module M00793, partly present):
(1) D-Glucose 1-phosphate <=> dTDP-glucose. dTTP + D-Glucose 1-phosphate <=> Diphosphate + dTDP-glucose (R02328, EC 2.7.7.24). Catalysed by glucose-1-phosphate thymidylyltransferase: NFX46_25030.
(2) dTDP-glucose <=> dTDP-4-oxo-6-deoxy-D-glucose. dTDP-glucose <=> dTDP-4-oxo-6-deoxy-D-glucose + H2O (R06513, EC 4.2.1.46). Catalysed by dTDP-glucose 4,6-dehydratase: NFX46_24590, rfbB (NFX46_25025).
(3) dTDP-4-oxo-6-deoxy-D-glucose <=> dTDP-4-dehydro-beta-L-rhamnose. Reaction R06514. No gene is listed for this step.
(4) dTDP-4-dehydro-beta-L-rhamnose <=> dTDP-L-rhamnose. Reaction R02777. No gene is listed for this step.

Zeaxanthin biosynthesis, lycopene => beta-carotene => zeaxanthin (module M01045, partly present):
(1) Lycopene <=> gamma-Carotene (R05341, EC 5.5.1.19). Catalysed by lycopene beta-cyclase: NFX46_17175.
(2) gamma-Carotene <=> beta-Carotene (R03824, EC 5.5.1.19). Catalysed by lycopene beta-cyclase: NFX46_17175.
(3) beta-Carotene <=> beta-Cryptoxanthin. Reaction R07558. No gene is listed for this step.
(4) beta-Cryptoxanthin <=> Zeaxanthin. Reaction R07559. No gene is listed for this step.

Further reactions:
- 3-Oxo-OPC8-CoA <=> OPC6-CoA. OPC6-CoA + Acetyl-CoA <=> CoA + 3-Oxo-OPC8-CoA (R07891, EC 2.3.1.16). Catalysed by acetyl-CoA acyltransferase: NFX46_09605, NFX46_27025.
- 3-Oxo-OPC6-CoA <=> OPC4-CoA. OPC4-CoA + Acetyl-CoA <=> CoA + 3-Oxo-OPC6-CoA (R07895, EC 2.3.1.16). Catalysed by acetyl-CoA acyltransferase: NFX46_09605, NFX46_27025.
- 3-Oxo-OPC4-CoA <=> (+)-7-Isojasmonic acid CoA. (+)-7-Isojasmonic acid CoA + Acetyl-CoA <=> CoA + 3-Oxo-OPC4-CoA (R07899, EC 2.3.1.16). Catalysed by acetyl-CoA acyltransferase: NFX46_09605, NFX46_27025.
- Acetyl-CoA <=> Acetoacetyl-CoA. 2 Acetyl-CoA <=> CoA + Acetoacetyl-CoA (R00238, EC 2.3.1.16, 2.3.1.9). Catalysed by acetyl-CoA C-acetyltransferase: NFX46_06845, NFX46_12530, NFX46_16995, NFX46_17985, NFX46_24125, NFX46_30880, NFX46_32460, NFX46_36270; acetyl-CoA acyltransferase: NFX46_09605, NFX46_27025.
- trans-Anhydromevalonate 5-phosphate <=> Isopentenyl phosphate. trans-Anhydromevalonate 5-phosphate <=> Isopentenyl phosphate + CO2 (R12895, EC 4.1.1.126). Catalysed by flavin prenyltransferase: NFX46_03025.
- Chorismate <=> 2-Amino-2-deoxyisochorismate. 2-Amino-2-deoxyisochorismate + L-Glutamate <=> Chorismate + L-Glutamine (R08956, EC 2.6.1.86). Catalysed by 2-amino-4-deoxychorismate synthase: NFX46_21440, NFX46_31380.
- Chorismate <=> Isochorismate (R01717, EC 5.4.4.2). Catalysed by isochorismate synthase: NFX46_15515.
- 2-Phosphoglycolate <=> Glycolate. 2-Phosphoglycolate + H2O <=> Glycolate + Orthophosphate (R01334, EC 3.1.3.18). Catalysed by phosphoglycolate phosphatase: NFX46_37750.
- Glycolate + Oxygen <=> Glyoxylate + Hydrogen peroxide (R00475, EC 1.1.3.15). Catalysed by glycolate dehydrogenase FAD-linked subunit: NFX46_35465.
- Hydrogen peroxide <=> Oxygen. 2 Hydrogen peroxide <=> Oxygen + 2 H2O (R00009, EC 1.11.1.6). Catalysed by catalase: NFX46_06035, NFX46_15930, NFX46_23815.
- Glyoxylate + L-Glutamate <=> 2-Oxoglutarate + Glycine. Glycine + 2-Oxoglutarate <=> Glyoxylate + L-Glutamate (R00372, EC 2.6.1.-). Catalysed by 2-aminoadipate transaminase: NFX46_02805.
- Glycine <=> L-Serine. 5,10-Methylenetetrahydrofolate + Glycine + H2O <=> Tetrahydrofolate + L-Serine (R00945, EC 2.1.2.1). Catalysed by glycine hydroxymethyltransferase: NFX46_04445, NFX46_06695, NFX46_07235.
- Glycine <=> Ammonia. Glycine + Tetrahydrofolate + NAD+ <=> 5,10-Methylenetetrahydrofolate + Ammonia + CO2 + NADH + H+ (R01221, EC 1.4.1.27). Catalysed by glycine cleavage system P protein (glycine dehydrogenase): gcvP (NFX46_27305); dihydrolipoyl dehydrogenase: lpdA (NFX46_10990), lpdA (NFX46_31680); glycine cleavage system T protein (aminomethyltransferase): gcvT (NFX46_07245); glycine cleavage system H protein: gcvH (NFX46_07240), gcvH (NFX46_18725).
- Demethylmenaquinol <=> Menaquinol. Demethylmenaquinol + S-Adenosyl-L-methionine <=> Menaquinol + S-Adenosyl-L-homocysteine (R09736, EC 2.1.1.163). Catalysed by demethylmenaquinone methyltransferase / 2-methoxy-6-polyprenyl-1,4-benzoquinol methylase: NFX46_03160.
- 4-Hydroxybenzoate + all-trans-Polyprenyl diphosphate <=> 4-Hydroxy-3-polyprenylbenzoate. all-trans-Polyprenyl diphosphate + 4-Hydroxybenzoate <=> 4-Hydroxy-3-polyprenylbenzoate + Diphosphate (R05000, EC 2.5.1.39). Catalysed by 4-hydroxybenzoate polyprenyltransferase: NFX46_03020.
- 4-Hydroxy-3-polyprenylbenzoate <=> 2-Polyprenylphenol. 2-Polyprenylphenol + CO2 <=> 4-Hydroxy-3-polyprenylbenzoate (R04985, EC 4.1.1.98). Catalysed by 4-hydroxy-3-polyprenylbenzoate decarboxylase: NFX46_03015; flavin prenyltransferase: NFX46_03025.
- 2-Methoxy-6-all-trans-polyprenyl-1,4-benzoquinol <=> 5-Methoxy-2-methyl-3-(all-trans-polyprenyl)benzene-1,4-diol. S-Adenosyl-L-methionine + 2-Methoxy-6-all-trans-polyprenyl-1,4-benzoquinol <=> S-Adenosyl-L-homocysteine + 5-Methoxy-2-methyl-3-(all-trans-polyprenyl)benzene-1,4-diol (R09737, EC 2.1.1.201). Catalysed by demethylmenaquinone methyltransferase / 2-methoxy-6-polyprenyl-1,4-benzoquinol methylase: NFX46_03160.
- D-Fructose 6-phosphate <=> D-Mannose 6-phosphate. D-Mannose 6-phosphate <=> D-Fructose 6-phosphate (R00772, EC 5.3.1.8). Catalysed by mannose-6-phosphate isomerase: manA (NFX46_35960).
- D-Mannose 6-phosphate <=> D-Mannose 1-phosphate (R01818, EC 5.4.2.8). Catalysed by phosphomannomutase: NFX46_04820, NFX46_35975; mannose-1-phosphate guanylyltransferase / phosphomannomutase: NFX46_27360.
- D-Mannose 1-phosphate <=> GDP-mannose. GTP + D-Mannose 1-phosphate <=> Diphosphate + GDP-mannose (R00885, EC 2.7.7.13). Catalysed by mannose-1-phosphate guanylyltransferase: NFX46_36025; mannose-1-phosphate guanylyltransferase / phosphomannomutase: NFX46_27360.
- GDP-mannose <=> GDP-L-galactose (R00889, EC 5.1.3.18). Catalysed by GDP-D-mannose 3', 5'-epimerase: NFX46_21885.
- L-Galactose <=> L-Galactono-1,4-lactone. L-Galactose + NAD+ <=> L-Galactono-1,4-lactone + NADH + H+ (R07675, EC 1.1.1.122). Catalysed by D-threo-aldose 1-dehydrogenase: NFX46_13610.
- Isopenicillin N <=> Penicillin N (R04147, EC 5.1.1.17). Catalysed by isopenicillin-N epimerase: NFX46_16550.
- Nogalaviketone <=> Nogalavinone. Nogalaviketone + NADPH + H+ <=> Nogalavinone + NADP+ (R09329, EC 1.1.1.-). Catalysed by nogalaviketone/aklaviketone reductase: NFX46_24955.
- Aklaviketone <=> Aklavinone. Aklaviketone + NADPH + H+ <=> Aklavinone + NADP+ (R06682, EC 1.1.1.362). Catalysed by nogalaviketone/aklaviketone reductase: NFX46_24955.
- Anthranilate <=> Anthraniloyl-CoA. ATP + Anthranilate + CoA <=> AMP + Diphosphate + Anthraniloyl-CoA (R00982, EC 6.2.1.32). Catalysed by 2-aminobenzoate-CoA ligase: NFX46_09445.
- Anthraniloyl-CoA <=> 2-Methylquinolin-4-ol. Anthraniloyl-CoA + 2 Malonyl-CoA <=> 2-Methylquinolin-4-ol + 3 CO2 + 3 CoA (R12049, EC 2.3.1.-). Catalysed by acyl carrier protein: NFX46_13145, NFX46_22135, NFX46_22825, NFX46_32735, NFX46_36810.
- Indoleglycerol phosphate <=> Indole. Indoleglycerol phosphate <=> Indole + D-Glyceraldehyde 3-phosphate (R02340, EC 4.2.1.20). Catalysed by tryptophan synthase alpha chain: trpA; tryptophan synthase beta chain: trpB.
- L-Methionine <=> S-Adenosyl-L-methionine. Orthophosphate + Diphosphate + S-Adenosyl-L-methionine <=> ATP + L-Methionine + H2O (R00177, EC 2.5.1.6). Catalysed by S-adenosylmethionine synthetase: NFX46_01560, metK (NFX46_27830), metK (NFX46_36785).
- L-4-Hydroxyphenylglycine + L-Arginine + L-Serine <=> Nocardicin G. 5 ATP + 3 L-4-Hydroxyphenylglycine + L-Arginine + L-Serine + H2O <=> 5 AMP + 5 Diphosphate + Nocardicin G + L-4-Hydroxyphenylglycyl-L-arginine (R10880). Catalysed by MbtH protein: NFX46_19945, NFX46_23380, NFX46_23690, NFX46_26220, NFX46_32240, NFX46_36815.
- O-Phospho-L-serine <=> N-[(2S)-2-Amino-2-carboxyethyl]-L-glutamate. O-Phospho-L-serine + L-Glutamate <=> N-[(2S)-2-Amino-2-carboxyethyl]-L-glutamate + Orthophosphate (R11705, EC 2.5.1.140). Catalysed by N-(2-amino-2-carboxyethyl)-L-glutamate synthase: sbnA (NFX46_32250), sbnA (NFX46_36830).
- 6-Deoxydihydrokalafungin <=> Dihydrokalafungin. 6-Deoxydihydrokalafungin + Reduced FMN + Oxygen <=> Dihydrokalafungin + FMN + H2O (R09314, EC 1.14.14.-). Catalysed by two-component flavin-dependent monooxygenase: NFX46_12215.
- L-Aspartate <=> (2S)-2-Nitrobutanedioate. L-Aspartate + 3 NADPH + 3 H+ + 3 Oxygen <=> (2S)-2-Nitrobutanedioate + 3 NADP+ + 4 H2O (R12907, EC 1.14.13.248). Catalysed by L-aspartate N-monooxygenase (nitrosuccinate-forming): NFX46_32535.
- Monodechloroaminopyrrolnitrin <=> Aminopyrrolnitrin. Monodechloroaminopyrrolnitrin + FADH2 + Cl- + Oxygen + H+ <=> Aminopyrrolnitrin + FAD + 2 H2O (R11106, EC 1.14.19.-). Catalysed by tetracycline 7-halogenase / FADH2 O2-dependent halogenase: NFX46_19280.
- delta-Carotene <=> alpha-Carotene (R06962, EC 5.5.1.19). Catalysed by lycopene beta-cyclase: NFX46_17175.
- Fe-coproporphyrin III <=> Heme. Fe-coproporphyrin III + 2 S-Adenosyl-L-methionine <=> Heme + 2 CO2 + 2 5'-Deoxyadenosine + 2 L-Methionine (R12002, EC 1.3.98.6). Catalysed by AdoMet-dependent heme synthase: NFX46_21120.
- Fe-coproporphyrin III <=> Heme. Fe-coproporphyrin III + 2 Hydrogen peroxide <=> Heme + 2 CO2 + 4 H2O (R11522, EC 1.3.98.5). Catalysed by hydrogen peroxide-dependent heme synthase: NFX46_09680.
- L-Arogenate <=> L-Phenylalanine. L-Arogenate <=> L-Phenylalanine + H2O + CO2 (R00691, EC 4.2.1.51). Catalysed by prephenate dehydratase: pheA.
- dTDP-4-oxo-6-deoxy-D-allose <=> dTDP-4-oxo-5-C-methyl-L-rhamnose. S-Adenosyl-L-methionine + dTDP-4-oxo-6-deoxy-D-allose <=> S-Adenosyl-L-homocysteine + dTDP-4-oxo-5-C-methyl-L-rhamnose (R11020, EC 2.1.1.-). Catalysed by C-methyltransferase: NFX46_24950.
- O-Acetyl-L-serine + Hydrogen sulfide <=> L-Cysteine. O-Acetyl-L-serine + Hydrogen sulfide <=> L-Cysteine + Acetate (R00897, EC 2.5.1.47). Catalysed by cysteine synthase: NFX46_25145.
- 3-Dehydroshikimate <=> 3,4-Dihydroxybenzoate. 3-Dehydroshikimate <=> 3,4-Dihydroxybenzoate + H2O (R01627, EC 4.2.1.118). Catalysed by 3-dehydroshikimate dehydratase: NFX46_11860.
- L-Lysine <=> Cadaverine. L-Lysine <=> Cadaverine + CO2 (R00462, EC 4.1.1.18). Catalysed by lysine decarboxylase: desA (NFX46_34855).
- Cadaverine => N-Hydroxycadaverine. Cadaverine + FADH2 + Oxygen <=> N-Hydroxycadaverine + FAD + H2O (R13598, EC 1.14.13.-). Catalysed by putrescine/cadaverine/1,3-diaminopropane N-hydroxylase: NFX46_34860.
- trans,trans-Farnesyl diphosphate <=> di-trans,poly-cis-Undecaprenyl diphosphate. trans,trans-Farnesyl diphosphate + 8 Isopentenyl diphosphate <=> di-trans,poly-cis-Undecaprenyl diphosphate + 8 Diphosphate (R06447, EC 2.5.1.31). Catalysed by undecaprenyl diphosphate synthase: uppS (NFX46_17980), NFX46_33420.
- trans,trans-Farnesyl diphosphate <=> (1E,4S,5E,7R)-Germacra-1(10),5-dien-11-ol. trans,trans-Farnesyl diphosphate + H2O <=> (1E,4S,5E,7R)-Germacra-1(10),5-dien-11-ol + Diphosphate (R07647, EC 4.2.3.22). Catalysed by germacradienol/geosmin synthase: NFX46_09915.
- (1E,4S,5E,7R)-Germacra-1(10),5-dien-11-ol <=> Geosmin. (1E,4S,5E,7R)-Germacra-1(10),5-dien-11-ol + H2O <=> Geosmin + Acetone (R09487, EC 4.1.99.16). Catalysed by germacradienol/geosmin synthase: NFX46_09915.
- trans,trans-Farnesyl diphosphate <=> (+)-epi-Isozizaene. trans,trans-Farnesyl diphosphate <=> (+)-epi-Isozizaene + Diphosphate (R07830, EC 4.2.3.37). Catalysed by epi-isozizaene synthase: NFX46_06115.
- Links (+)-epi-Isozizaene and (5S)-Albaflavenol. (+)-epi-Isozizaene + 2 Reduced [2Fe-2S] ferredoxin + 2 H+ + Oxygen <=> (5S)-Albaflavenol + 2 Oxidized [2Fe-2S] ferredoxin + H2O (R08851, EC 1.14.15.39). Catalysed by epi-isozizaene 5-monooxygenase / beta-farnesene synthase: NFX46_06120.
- Links (5S)-Albaflavenol and Albaflavenone. (5S)-Albaflavenol + 2 Reduced [2Fe-2S] ferredoxin + 2 H+ + Oxygen <=> Albaflavenone + 2 Oxidized [2Fe-2S] ferredoxin + 2 H2O (R08852, EC 1.14.15.39). Catalysed by epi-isozizaene 5-monooxygenase / beta-farnesene synthase: NFX46_06120.
- Links (+)-epi-Isozizaene and (5R)-Albaflavenol. (+)-epi-Isozizaene + 2 Reduced [2Fe-2S] ferredoxin + 2 H+ + Oxygen <=> (5R)-Albaflavenol + 2 Oxidized [2Fe-2S] ferredoxin + H2O (R08853, EC 1.14.15.39). Catalysed by epi-isozizaene 5-monooxygenase / beta-farnesene synthase: NFX46_06120.
- Links (5R)-Albaflavenol and Albaflavenone. (5R)-Albaflavenol + 2 Reduced [2Fe-2S] ferredoxin + 2 H+ + Oxygen <=> Albaflavenone + 2 Oxidized [2Fe-2S] ferredoxin + 2 H2O (R08854, EC 1.14.15.39). Catalysed by epi-isozizaene 5-monooxygenase / beta-farnesene synthase: NFX46_06120.
- trans,trans-Farnesyl diphosphate <=> beta-Farnesene. trans,trans-Farnesyl diphosphate <=> beta-Farnesene + Diphosphate (R08695, EC 4.2.3.47). Catalysed by epi-isozizaene 5-monooxygenase / beta-farnesene synthase: NFX46_06120.
- Acyl-carrier protein + Malonyl-CoA <=> Malonyl-[acyl-carrier protein]. Malonyl-CoA + Acyl-carrier protein <=> CoA + Malonyl-[acyl-carrier protein] (R01626, EC 2.3.1.39). Catalysed by [acyl-carrier-protein] S-malonyltransferase: fabD (NFX46_12130), NFX46_32725.
- Ultra-long-chain mono-unsaturated trans-2-enoyl-[acyl-carrier protein] <=> Ultra-long-chain mono-unsaturated acyl-[acyl-carrier protein]. Ultra-long-chain mono-unsaturated acyl-[acyl-carrier protein] + NAD+ <=> Ultra-long-chain mono-unsaturated trans-2-enoyl-[acyl-carrier protein] + NADH + H+ (R13269, EC 1.3.1.118). Catalysed by meromycolic acid enoyl-[acyl-carrier protein] reductase: fabI (NFX46_29695).
- Ultra-long-chain di-unsaturated trans-2-enoyl-[acyl-carrier protein] <=> Ultra-long-chain di-unsaturated acyl-[acyl-carrier protein]. Ultra-long-chain di-unsaturated acyl-[acyl-carrier protein] + NAD+ <=> Ultra-long-chain di-unsaturated trans-2-enoyl-[acyl-carrier protein] + NADH + H+ (R13273, EC 1.3.1.118). Catalysed by meromycolic acid enoyl-[acyl-carrier protein] reductase: fabI.
- Malonyl-CoA <=> 3,5-Dihydroxyphenylacetyl-CoA. 4 Malonyl-CoA <=> 3,5-Dihydroxyphenylacetyl-CoA + 3 CoA + 4 CO2 + H2O (R06625, EC 2.3.1.246). Catalysed by 3,5-dihydroxyphenylacetyl-CoA synthase: NFX46_19255; isomerase DpgB: NFX46_19250; dehydration protein DpgD: NFX46_19300.
- 3,5-Dihydroxyphenylacetyl-CoA <=> 3,5-Dihydroxyphenylglyoxylate. 3,5-Dihydroxyphenylacetyl-CoA + Oxygen <=> 3,5-Dihydroxyphenylglyoxylate + CoA (R06624, EC 1.13.11.80). Catalysed by (3,5-dihydroxyphenyl)acetyl-CoA 1,2-dioxygenase: NFX46_19245.
- Propanoyl-CoA + Malonyl-CoA <=> 3,5,7,9,11,13,15,17,19-Nonaoxo-henicosanoyl-[acp]. Propanoyl-CoA + 9 Malonyl-CoA + Acyl-carrier protein <=> 3,5,7,9,11,13,15,17,19-Nonaoxo-henicosanoyl-[acp] + 9 CO2 + 9 CoA (R06644, EC 2.3.1.-). Catalysed by minimal PKS ketosynthase (KS/KS alpha): NFX46_12170, NFX46_24985; minimal PKS chain-length factor (CLF/KS beta): NFX46_12165, NFX46_24980; minimal PKS acyl carrier protein: NFX46_12160, NFX46_24975.
- 7,9,12-Decaketide intermediate 4 <=> 7,9,12-Decaketide intermediate 5. 7,9,12-Decaketide intermediate 4 + NADPH + H+ <=> 7,9,12-Decaketide intermediate 5 + NADP+ (R09264, EC 1.1.1.-). Catalysed by ketoreductase: fabG.
- 7,9,12-Decaketide intermediate 6 <=> 12-Deoxyaklanonic acid (R09326). Catalysed by cyclase: NFX46_24960.
- Acetyl-CoA <=> Malonyl-CoA. ATP + Acetyl-CoA + HCO3- <=> ADP + Orthophosphate + Malonyl-CoA (R00742, EC 6.4.1.2). Catalysed by acetyl-CoA/propionyl-CoA/long-chain acyl-CoA carboxylase, biotin carboxylase, biotin carboxyl carrier protein: NFX46_04845, NFX46_12115.
- Acetaldehyde <=> Acetate. Acetaldehyde + NAD+ + H2O <=> Acetate + NADH + H+ (R00710, EC 1.2.1.3). Catalysed by aldehyde dehydrogenase (NAD+): NFX46_02315, NFX46_04805, NFX46_23935, NFX46_29095, NFX46_32410.
- Acetate <=> Acetyl-CoA. ATP + Acetate + CoA <=> AMP + Diphosphate + Acetyl-CoA (R00235, EC 6.2.1.1). Catalysed by acetyl-CoA synthetase: acs (NFX46_01805), NFX46_10505.
